Methane metabolism - Campylobacter subantarcticus LMG 24377
KEGG pathway csf00680
Organism: Campylobacter subantarcticus LMG 24377 (Prokaryotes > Bacteria > Campylobacterota > Campylobacter)
Genes are placed on KEGG's reference pathway by orthology. The organism may not use every step.
Class: Metabolism > Energy metabolism

Serine biosynthesis, glycerate-3P => serine (module M00020, complete in this genome):
1. 3-Phospho-D-glycerate => 3-Phosphonooxypyruvate. 3-Phospho-D-glycerate + NAD+ <=> 3-Phosphonooxypyruvate + NADH + H+ (R01513, EC 1.1.1.95). Catalysed by D-3-phosphoglycerate dehydrogenase / 2-oxoglutarate reductase: serA (CSUB8523_1470).
2. 3-Phosphonooxypyruvate => O-Phospho-L-serine. O-Phospho-L-serine + 2-Oxoglutarate <=> 3-Phosphonooxypyruvate + L-Glutamate (R04173, EC 2.6.1.52). Catalysed by phosphoserine aminotransferase: serC (CSUB8523_1628).
3. O-Phospho-L-serine => L-Serine. O-Phospho-L-serine + H2O <=> L-Serine + Orthophosphate (R00582, EC 3.1.3.3). Catalysed by phosphoserine phosphatase: serB (CSUB8523_1645).

Formaldehyde assimilation, xylulose monophosphate pathway (module M00344, partly present):
1. Formaldehyde => Glycerone. Reaction R01440. No gene is listed for this step.
2. Glycerone => Glycerone phosphate. Reaction R01011. No gene is listed for this step.
3. Glycerone phosphate <=> D-Fructose 1,6-bisphosphate. D-Fructose 1,6-bisphosphate <=> Glycerone phosphate + D-Glyceraldehyde 3-phosphate (R01068, EC 4.1.2.13). Catalysed by fructose-bisphosphate aldolase, class II: fbaA (CSUB8523_1182).
4. D-Fructose 1,6-bisphosphate => D-Fructose 6-phosphate. D-Fructose 1,6-bisphosphate + H2O <=> D-Fructose 6-phosphate + Orthophosphate (R00762, EC 3.1.3.11). Catalysed by fructose-1,6-bisphosphatase I: fbp (CSUB8523_0857).

Further reactions:
* Glycine => L-Serine. 5,10-Methylenetetrahydrofolate + Glycine + H2O <=> Tetrahydrofolate + L-Serine (R00945, EC 2.1.2.1). Catalysed by glycine hydroxymethyltransferase: glyA (CSUB8523_0510).
* 2-Phospho-D-glycerate <=> Phosphoenolpyruvate. 2-Phospho-D-glycerate <=> Phosphoenolpyruvate + H2O (R00658, EC 4.2.1.11). Catalysed by enolase 1/2/3: eno (CSUB8523_0156).
* Oxaloacetate => (S)-Malate. (S)-Malate + NAD+ <=> Oxaloacetate + NADH + H+ (R00342, EC 1.1.1.37). Catalysed by malate dehydrogenase: mdh (CSUB8523_0962).
* Acetate <=> Acetyl phosphate. ATP + Acetate <=> ADP + Acetyl phosphate (R00315, EC 2.7.2.1). Catalysed by acetate kinase: ackA (CSUB8523_0768).
* Acetyl phosphate <=> Acetyl-CoA. Acetyl-CoA + Orthophosphate <=> CoA + Acetyl phosphate (R00230, EC 2.3.1.8). Catalysed by phosphate acetyltransferase: pta (CSUB8523_0767).
* (2R)-3-Sulfolactate => 3-Sulfopyruvate. (2R)-3-Sulfolactate + NAD+ <=> 3-Sulfopyruvate + NADH + H+ (R07136, EC 1.1.1.37). Catalysed by malate dehydrogenase: mdh.
* L-Serine => 5,10-Methylenetetrahydromethanopterin. L-Serine + 5,6,7,8-Tetrahydromethanopterin <=> 5,10-Methylenetetrahydromethanopterin + Glycine + H2O (R09099, EC 2.1.2.1). Catalysed by glycine hydroxymethyltransferase: glyA.
* 2-Phospho-D-glycerate <=> 3-Phospho-D-glycerate (R01518, EC 5.4.2.11, 5.4.2.12). Catalysed by 2,3-bisphosphoglycerate-dependent phosphoglycerate mutase: CSUB8523_1103; 2,3-bisphosphoglycerate-independent phosphoglycerate mutase: pgm (CSUB8523_0281).
* Formate => CO2. Formate + NAD+ <=> H+ + CO2 + NADH (R00519, EC 1.17.1.9). Catalysed by formate dehydrogenase major subunit: fdhA (CSUB8523_0375); formate dehydrogenase iron-sulfur subunit: fdhB (CSUB8523_0376); formate dehydrogenase subunit gamma: fdhC (CSUB8523_0368).
* Trimethylamine N-oxide => Trimethylamine. Trimethylamine + 2 Ferricytochrome c + H2O <=> Trimethylamine N-oxide + 2 Ferrocytochrome c + 2 H+ (R02560, EC 1.7.2.3). Catalysed by trimethylamine-N-oxide reductase (cytochrome c): CSUB8523_1746, CSUB8523_0448.

Modules complete in this genome:
* Serine biosynthesis, glycerate-3P => serine (M00020)
